One subsystem of 156976.3 (emmamglass/ProbioticsAndWomensHealth), a genome-scale metabolic model of Corynebacterium riegelii: 8 reactions and 4 genes.
The model file names no subsystems; reactions are grouped by the subsystem or pathway that their identifiers have in BiGG, VMH, KEGG or MetaCyc, so a group may be only a fragment of its pathway.
Identifiers like bsia:CWD84_19015 are KEGG genes, often of other species, which seem to stand in for this genome's matching genes.

- H2O + Chloroacetic acid ⇌ Cl- + H+ + Glycolate in the cytosol. Chloroacetic acid halidohydrolase (EC 3.8.1.2, 3.8.1.3), encoded by bsia:CWD84_19015.
- 3-Chloro-cis,cis-muconate + H+ ⇌ Protoanemonin + CO2 + Cl- in the cytosol. rxn03691 (EC 5.5.1.1), encoded by cii:CIMIT_11020.
- 2,4,5-Trichloro-2,5-cyclohexadiene-1-ol + H2O ⇌ 2,5-Dichloro-2,5-cyclohexadiene-1,4-diol + H+ + Cl- in the cytosol. LINB2-RXN (EC 3.8.1.5), encoded by dia:Dtpsy_1592.
- 1,3,4,6-Tetrachloro-1,4-cyclohexadiene + H2O ⇌ H+ + Cl- + 2,4,5-Trichloro-2,5-cyclohexadiene-1-ol in the cytosol. 1,3,4,6-Tetrachloro-1,4-cyclohexadiene chlorohydrolase (EC 3.8.1.5), encoded by dia:Dtpsy_1592.
- beta-BHC + H2O ⇌ beta-2,3,4,5,6-Pentachlorocyclohexanol + H+ + Cl- in the cytosol. beta-hexachlorocyclohexane halidohydrolase (EC 3.8.1.5), encoded by dia:Dtpsy_1592.
- H2O + beta-2,3,4,5,6-Pentachlorocyclohexanol ⇌ beta-2,3,5,6-Tetrachloro-1,4-cyclohexanediol + H+ + Cl- in the cytosol. beta-2,3,4,5,6-Pentachlorocyclohexanol halidohydrolase (EC 3.8.1.5), encoded by dia:Dtpsy_1592.
- 4-Chlorocatechol + O2 → 3-Chloro-cis,cis-muconate + 2 H+ in the cytosol. rxn02969 (EC 1.13.11.1), encoded by cii:CIMIT_11025.
- Tetrachloro-1,2-benzenediol + O2 → Tetrachloro-cis,cis-muconate + H+ in the cytosol. tetrachlorocatechol:oxygen 1,2-oxidoreductase (EC 1.13.11.1), encoded by cii:CIMIT_11025.

Genes: bsia:CWD84_19015, cii:CIMIT_11020, cii:CIMIT_11025, dia:Dtpsy_1592

Subsystem: Chlorocyclohexane and chlorobenzene degradation